Path2Models BMID000000141122: Naphthalene degradation
Organism: Brucella canis HSK A52141
2 reactions and 3 genes.
The model assigns no subsystems; reactions are grouped by the KEGG pathway of their KEGG reaction, so a group may be only a fragment of its pathway. Arrows are two-way because the pipeline did not curate directions.

- H(+) + NADH(2-) + 1-naphthaldehyde <-> (1-naphthyl)methanol + NAD(+) in the intracellular. 1-hydroxymethylnaphthalene:NAD+ oxidoreductase (EC 1.1.1.1), encoded by BCA52141_I0035 or BCA52141_I1365 or BCA52141_I1480.
- H(+) + NADH(2-) + 2-naphthaldehyde <-> (2-naphthyl)methanol + NAD(+) in the intracellular. (2-naphthyl)methanol:NAD+ oxidoreductase (EC 1.1.1.1, 1.1.1.90), encoded by BCA52141_I0035 or BCA52141_I1365 or BCA52141_I1480.